Cardiolipin Biosynthesis CL(18:1(9Z)/14:0/22:5(4Z,7Z,10Z,13Z,16Z)/18:4(6Z,9Z,12Z,15Z)) (SMP0651884)

Organism: Rattus norvegicus
Category: Metabolite Pathway / Metabolic
Propagated by homology from S

Summary:
Cardiolipin (CL) is an important component of the inner mitochondrial membrane where it constitutes about 20% of the total lipid composition. It is essential for the optimal function of numerous enzymes that are involved in mitochondrial energy metabolism (Wikipedia). Cardiolipin biosynthesis occurs mainly in the mitochondria, but there also exists an alternative synthesis route for CDP-diacylglycerol that takes place in the endoplasmic reticulum. This second route may supplement this pathway. All membrane-localized enzymes are coloured dark green in the image. First, dihydroxyacetone phosphate (or glycerone phosphate) from glycolysis is used by the cytosolic enzyme glycerol-3-phosphate dehydrogenase [NAD(+)] to synthesize sn-glycerol 3-phosphate. Second, the mitochondrial outer membrane enzyme glycerol-3-phosphate acyltransferase esterifies an acyl-group to the sn-1 position of sn-glycerol 3-phosphate to form 1-acyl-sn-glycerol 3-phosphate (lysophosphatidic acid or LPA). Third, the enzyme 1-acyl-sn-glycerol-3-phosphate acyltransferase converts LPA into phosphatidic acid (PA or 1,2-diacyl-sn-glycerol 3-phosphate) by esterifying an acyl-group to the sn-2 position of the glycerol backbone. PA is then transferred to the inner mitochondrial membrane to continue cardiolipin synthesis. Fourth, magnesium-dependent phosphatidate cytidylyltransferase catalyzes the conversion of PA into CDP-diacylglycerol. Fifth, CDP-diacylglycerol--glycerol-3-phosphate 3-phosphatidyltransferase synthesizes phosphatidylglycerophosphate (PGP). Sixth, phosphatidylglycerophosphatase and protein-tyrosine phosphatase dephosphorylates PGP to form phosphatidylglycerol (PG). Last, cardiolipin synthase catalyzes the synthesis of cardiolipin by transferring a phosphatidyl group from a second CDP-diacylglycerol to PG. It requires a divalent metal cation cofactor.

References:
PMID 15057822, PMID 22673903, PMID 15489334, PMID 15632090